Reactions with no subsystem in Saccharomyces cerevisiae S288C (part 117 of 122)
Subsystem of modelSCE_COL (edkerk/pcSecYeastSpecies), a genome-scale metabolic model of Saccharomyces cerevisiae S288C. It holds 21256 reactions and 874 genes.

reaction | equation | compartment | EC | gene rule | PMID
r_YFR052W_peptide_translation | 1102 H2O + 551 ATP + 551 GTP + 14 Ala-tRNA(Ala) + 4 Arg-tRNA(Arg) + 25 Asn-tRNA(Asn) + 19 Asp-tRNA(Asp) + Cys-tRNA(Cys) + 10 Gln-tRNA(Gln) + 24 Glu-tRNA(Glu) + 4 Gly-tRNA(Gly) + 4 His-tRNA(His) + 24 Ile-tRNA(Ile) + 37 Leu-tRNA(Leu) + 25 Lys-tRNA(Lys) + 7 Met-tRNA(Met) + 14 Phe-tRNA(Phe) + 8 Pro-tRNA(Pro) + 26 Ser-tRNA(Ser) + 9 Thr-tRNA(Thr) + 3 Trp-tRNA(Trp) + 13 Tyr-tRNA(Tyr) + 4 Val-tRNA(Val) -> 1102 H+ + 1102 phosphate + 551 ADP + 551 GDP + 14 tRNA(Ala) + 4 tRNA(Arg) + 25 tRNA(Asn) + 19 tRNA(Asp) + tRNA(Cys) + 10 tRNA(Gln) + 24 tRNA(Glu) + 4 tRNA(Gly) + 4 tRNA(His) + 24 tRNA(Ile) + 37 tRNA(Leu) + 25 tRNA(Lys) + 7 tRNA(Met) + 14 tRNA(Phe) + 8 tRNA(Pro) + 26 tRNA(Ser) + 9 tRNA(Thr) + 3 tRNA(Trp) + 13 tRNA(Tyr) + 4 tRNA(Val) + YFR052W_peptide | cytoplasm | - | - | -
r_YGL011C_peptide_translation | 1014 H2O + 507 ATP + 507 GTP + 28 Ala-tRNA(Ala) + 11 Arg-tRNA(Arg) + 11 Asn-tRNA(Asn) + 14 Asp-tRNA(Asp) + 3 Cys-tRNA(Cys) + 8 Gln-tRNA(Gln) + 18 Glu-tRNA(Glu) + 14 Gly-tRNA(Gly) + 4 His-tRNA(His) + 18 Ile-tRNA(Ile) + 15 Leu-tRNA(Leu) + 18 Lys-tRNA(Lys) + 7 Met-tRNA(Met) + 10 Phe-tRNA(Phe) + 10 Pro-tRNA(Pro) + 14 Ser-tRNA(Ser) + 18 Thr-tRNA(Thr) + Trp-tRNA(Trp) + 13 Tyr-tRNA(Tyr) + 18 Val-tRNA(Val) -> 1014 H+ + 1014 phosphate + 507 ADP + 507 GDP + 28 tRNA(Ala) + 11 tRNA(Arg) + 11 tRNA(Asn) + 14 tRNA(Asp) + 3 tRNA(Cys) + 8 tRNA(Gln) + 18 tRNA(Glu) + 14 tRNA(Gly) + 4 tRNA(His) + 18 tRNA(Ile) + 15 tRNA(Leu) + 18 tRNA(Lys) + 7 tRNA(Met) + 10 tRNA(Phe) + 10 tRNA(Pro) + 14 tRNA(Ser) + 18 tRNA(Thr) + tRNA(Trp) + 13 tRNA(Tyr) + 18 tRNA(Val) + YGL011C_peptide | cytoplasm | - | - | -
r_YGL019W_peptide_translation | 1118 H2O + 559 ATP + 559 GTP + 12 Ala-tRNA(Ala) + 13 Arg-tRNA(Arg) + 6 Asn-tRNA(Asn) + 22 Asp-tRNA(Asp) + 9 Cys-tRNA(Cys) + 11 Gln-tRNA(Gln) + 36 Glu-tRNA(Glu) + 16 Gly-tRNA(Gly) + 8 His-tRNA(His) + 8 Ile-tRNA(Ile) + 21 Leu-tRNA(Leu) + 15 Lys-tRNA(Lys) + 8 Met-tRNA(Met) + 18 Phe-tRNA(Phe) + 13 Pro-tRNA(Pro) + 22 Ser-tRNA(Ser) + 10 Thr-tRNA(Thr) + 4 Trp-tRNA(Trp) + 12 Tyr-tRNA(Tyr) + 15 Val-tRNA(Val) -> 1118 H+ + 1118 phosphate + 559 ADP + 559 GDP + 12 tRNA(Ala) + 13 tRNA(Arg) + 6 tRNA(Asn) + 22 tRNA(Asp) + 9 tRNA(Cys) + 11 tRNA(Gln) + 36 tRNA(Glu) + 16 tRNA(Gly) + 8 tRNA(His) + 8 tRNA(Ile) + 21 tRNA(Leu) + 15 tRNA(Lys) + 8 tRNA(Met) + 18 tRNA(Phe) + 13 tRNA(Pro) + 22 tRNA(Ser) + 10 tRNA(Thr) + 4 tRNA(Trp) + 12 tRNA(Tyr) + 15 tRNA(Val) + YGL019W_peptide | cytoplasm | - | - | -
r_YGL029W_peptide_translation | 486 H2O + 243 ATP + 243 GTP + 11 Ala-tRNA(Ala) + 15 Arg-tRNA(Arg) + 4 Asn-tRNA(Asn) + 2 Asp-tRNA(Asp) + 4 Gln-tRNA(Gln) + 18 Glu-tRNA(Glu) + 3 Gly-tRNA(Gly) + His-tRNA(His) + Ile-tRNA(Ile) + 9 Leu-tRNA(Leu) + 27 Lys-tRNA(Lys) + 5 Met-tRNA(Met) + Phe-tRNA(Phe) + 2 Pro-tRNA(Pro) + 4 Ser-tRNA(Ser) + 5 Thr-tRNA(Thr) + 2 Trp-tRNA(Trp) + Tyr-tRNA(Tyr) + 6 Val-tRNA(Val) -> 486 H+ + 486 phosphate + 243 ADP + 243 GDP + 11 tRNA(Ala) + 15 tRNA(Arg) + 4 tRNA(Asn) + 2 tRNA(Asp) + 4 tRNA(Gln) + 18 tRNA(Glu) + 3 tRNA(Gly) + tRNA(His) + tRNA(Ile) + 9 tRNA(Leu) + 27 tRNA(Lys) + 5 tRNA(Met) + tRNA(Phe) + 2 tRNA(Pro) + 4 tRNA(Ser) + 5 tRNA(Thr) + 2 tRNA(Trp) + tRNA(Tyr) + 6 tRNA(Val) + YGL029W_peptide | cytoplasm | - | - | -
r_YGL030W_peptide_translation | 426 H2O + 213 ATP + 213 GTP + 8 Ala-tRNA(Ala) + 3 Arg-tRNA(Arg) + 4 Asn-tRNA(Asn) + 2 Asp-tRNA(Asp) + 4 Gln-tRNA(Gln) + 5 Glu-tRNA(Glu) + 9 Gly-tRNA(Gly) + 7 Ile-tRNA(Ile) + 13 Leu-tRNA(Leu) + 12 Lys-tRNA(Lys) + 3 Met-tRNA(Met) + 2 Phe-tRNA(Phe) + 2 Pro-tRNA(Pro) + 10 Ser-tRNA(Ser) + 7 Thr-tRNA(Thr) + 6 Tyr-tRNA(Tyr) + 9 Val-tRNA(Val) -> 426 H+ + 426 phosphate + 213 ADP + 213 GDP + 8 tRNA(Ala) + 3 tRNA(Arg) + 4 tRNA(Asn) + 2 tRNA(Asp) + 4 tRNA(Gln) + 5 tRNA(Glu) + 9 tRNA(Gly) + 7 tRNA(Ile) + 13 tRNA(Leu) + 12 tRNA(Lys) + 3 tRNA(Met) + 2 tRNA(Phe) + 2 tRNA(Pro) + 10 tRNA(Ser) + 7 tRNA(Thr) + 6 tRNA(Tyr) + 9 tRNA(Val) + YGL030W_peptide | cytoplasm | - | - | -
r_YGL031C_peptide_translation | 626 H2O + 313 ATP + 313 GTP + 18 Ala-tRNA(Ala) + 16 Arg-tRNA(Arg) + 4 Asn-tRNA(Asn) + 3 Asp-tRNA(Asp) + 7 Gln-tRNA(Gln) + 10 Glu-tRNA(Glu) + 8 Gly-tRNA(Gly) + 2 His-tRNA(His) + 7 Ile-tRNA(Ile) + 7 Leu-tRNA(Leu) + 30 Lys-tRNA(Lys) + 2 Met-tRNA(Met) + 8 Phe-tRNA(Phe) + 4 Pro-tRNA(Pro) + 14 Ser-tRNA(Ser) + 7 Thr-tRNA(Thr) + Trp-tRNA(Trp) + Tyr-tRNA(Tyr) + 7 Val-tRNA(Val) -> 626 H+ + 626 phosphate + 313 ADP + 313 GDP + 18 tRNA(Ala) + 16 tRNA(Arg) + 4 tRNA(Asn) + 3 tRNA(Asp) + 7 tRNA(Gln) + 10 tRNA(Glu) + 8 tRNA(Gly) + 2 tRNA(His) + 7 tRNA(Ile) + 7 tRNA(Leu) + 30 tRNA(Lys) + 2 tRNA(Met) + 8 tRNA(Phe) + 4 tRNA(Pro) + 14 tRNA(Ser) + 7 tRNA(Thr) + tRNA(Trp) + tRNA(Tyr) + 7 tRNA(Val) + YGL031C_peptide | cytoplasm | - | - | -
r_YGL048C_peptide_translation | 1626 H2O + 813 ATP + 813 GTP + 26 Ala-tRNA(Ala) + 27 Arg-tRNA(Arg) + 14 Asn-tRNA(Asn) + 20 Asp-tRNA(Asp) + 4 Cys-tRNA(Cys) + 13 Gln-tRNA(Gln) + 35 Glu-tRNA(Glu) + 27 Gly-tRNA(Gly) + 8 His-tRNA(His) + 31 Ile-tRNA(Ile) + 37 Leu-tRNA(Leu) + 36 Lys-tRNA(Lys) + 15 Met-tRNA(Met) + 10 Phe-tRNA(Phe) + 16 Pro-tRNA(Pro) + 24 Ser-tRNA(Ser) + 18 Thr-tRNA(Thr) + 8 Tyr-tRNA(Tyr) + 37 Val-tRNA(Val) -> 1626 H+ + 1626 phosphate + 813 ADP + 813 GDP + 26 tRNA(Ala) + 27 tRNA(Arg) + 14 tRNA(Asn) + 20 tRNA(Asp) + 4 tRNA(Cys) + 13 tRNA(Gln) + 35 tRNA(Glu) + 27 tRNA(Gly) + 8 tRNA(His) + 31 tRNA(Ile) + 37 tRNA(Leu) + 36 tRNA(Lys) + 15 tRNA(Met) + 10 tRNA(Phe) + 16 tRNA(Pro) + 24 tRNA(Ser) + 18 tRNA(Thr) + 8 tRNA(Tyr) + 37 tRNA(Val) + YGL048C_peptide | cytoplasm | - | - | -
r_YGL076C_peptide_translation | 982 H2O + 491 ATP + 491 GTP + 24 Ala-tRNA(Ala) + 15 Arg-tRNA(Arg) + 14 Asn-tRNA(Asn) + 4 Asp-tRNA(Asp) + 12 Gln-tRNA(Gln) + 16 Glu-tRNA(Glu) + 15 Gly-tRNA(Gly) + 4 His-tRNA(His) + 21 Ile-tRNA(Ile) + 20 Leu-tRNA(Leu) + 29 Lys-tRNA(Lys) + 3 Met-tRNA(Met) + 10 Phe-tRNA(Phe) + 11 Pro-tRNA(Pro) + 12 Ser-tRNA(Ser) + 9 Thr-tRNA(Thr) + 2 Trp-tRNA(Trp) + 10 Tyr-tRNA(Tyr) + 14 Val-tRNA(Val) -> 982 H+ + 982 phosphate + 491 ADP + 491 GDP + 24 tRNA(Ala) + 15 tRNA(Arg) + 14 tRNA(Asn) + 4 tRNA(Asp) + 12 tRNA(Gln) + 16 tRNA(Glu) + 15 tRNA(Gly) + 4 tRNA(His) + 21 tRNA(Ile) + 20 tRNA(Leu) + 29 tRNA(Lys) + 3 tRNA(Met) + 10 tRNA(Phe) + 11 tRNA(Pro) + 12 tRNA(Ser) + 9 tRNA(Thr) + 2 tRNA(Trp) + 10 tRNA(Tyr) + 14 tRNA(Val) + YGL076C_peptide | cytoplasm | - | - | -
r_YGL078C_peptide_translation | 2098 H2O + 1049 ATP + 1049 GTP + 33 Ala-tRNA(Ala) + 20 Arg-tRNA(Arg) + 20 Asn-tRNA(Asn) + 32 Asp-tRNA(Asp) + 3 Cys-tRNA(Cys) + 23 Gln-tRNA(Gln) + 44 Glu-tRNA(Glu) + 29 Gly-tRNA(Gly) + 11 His-tRNA(His) + 27 Ile-tRNA(Ile) + 49 Leu-tRNA(Leu) + 69 Lys-tRNA(Lys) + 7 Met-tRNA(Met) + 17 Phe-tRNA(Phe) + 22 Pro-tRNA(Pro) + 30 Ser-tRNA(Ser) + 31 Thr-tRNA(Thr) + 2 Trp-tRNA(Trp) + 13 Tyr-tRNA(Tyr) + 42 Val-tRNA(Val) -> 2098 H+ + 2098 phosphate + 1049 ADP + 1049 GDP + 33 tRNA(Ala) + 20 tRNA(Arg) + 20 tRNA(Asn) + 32 tRNA(Asp) + 3 tRNA(Cys) + 23 tRNA(Gln) + 44 tRNA(Glu) + 29 tRNA(Gly) + 11 tRNA(His) + 27 tRNA(Ile) + 49 tRNA(Leu) + 69 tRNA(Lys) + 7 tRNA(Met) + 17 tRNA(Phe) + 22 tRNA(Pro) + 30 tRNA(Ser) + 31 tRNA(Thr) + 2 tRNA(Trp) + 13 tRNA(Tyr) + 42 tRNA(Val) + YGL078C_peptide | cytoplasm | - | - | -
r_YGL099W_peptide_translation | 2566 H2O + 1283 ATP + 1283 GTP + 50 Ala-tRNA(Ala) + 38 Arg-tRNA(Arg) + 39 Asn-tRNA(Asn) + 43 Asp-tRNA(Asp) + 4 Cys-tRNA(Cys) + 27 Gln-tRNA(Gln) + 49 Glu-tRNA(Glu) + 35 Gly-tRNA(Gly) + 11 His-tRNA(His) + 28 Ile-tRNA(Ile) + 61 Leu-tRNA(Leu) + 62 Lys-tRNA(Lys) + 11 Met-tRNA(Met) + 24 Phe-tRNA(Phe) + 33 Pro-tRNA(Pro) + 37 Ser-tRNA(Ser) + 26 Thr-tRNA(Thr) + 7 Trp-tRNA(Trp) + 21 Tyr-tRNA(Tyr) + 35 Val-tRNA(Val) -> 2566 H+ + 2566 phosphate + 1283 ADP + 1283 GDP + 50 tRNA(Ala) + 38 tRNA(Arg) + 39 tRNA(Asn) + 43 tRNA(Asp) + 4 tRNA(Cys) + 27 tRNA(Gln) + 49 tRNA(Glu) + 35 tRNA(Gly) + 11 tRNA(His) + 28 tRNA(Ile) + 61 tRNA(Leu) + 62 tRNA(Lys) + 11 tRNA(Met) + 24 tRNA(Phe) + 33 tRNA(Pro) + 37 tRNA(Ser) + 26 tRNA(Thr) + 7 tRNA(Trp) + 21 tRNA(Tyr) + 35 tRNA(Val) + YGL099W_peptide | cytoplasm | - | - | -
r_YGL103W_peptide_translation | 602 H2O + 301 ATP + 301 GTP + 12 Ala-tRNA(Ala) + 12 Arg-tRNA(Arg) + 3 Asn-tRNA(Asn) + 5 Asp-tRNA(Asp) + 4 Gln-tRNA(Gln) + 5 Glu-tRNA(Glu) + 18 Gly-tRNA(Gly) + 10 His-tRNA(His) + 9 Ile-tRNA(Ile) + 9 Leu-tRNA(Leu) + 18 Lys-tRNA(Lys) + 5 Met-tRNA(Met) + 5 Phe-tRNA(Phe) + 8 Pro-tRNA(Pro) + 5 Ser-tRNA(Ser) + 5 Thr-tRNA(Thr) + 2 Trp-tRNA(Trp) + 5 Tyr-tRNA(Tyr) + 10 Val-tRNA(Val) -> 602 H+ + 602 phosphate + 301 ADP + 301 GDP + 12 tRNA(Ala) + 12 tRNA(Arg) + 3 tRNA(Asn) + 5 tRNA(Asp) + 4 tRNA(Gln) + 5 tRNA(Glu) + 18 tRNA(Gly) + 10 tRNA(His) + 9 tRNA(Ile) + 9 tRNA(Leu) + 18 tRNA(Lys) + 5 tRNA(Met) + 5 tRNA(Phe) + 8 tRNA(Pro) + 5 tRNA(Ser) + 5 tRNA(Thr) + 2 tRNA(Trp) + 5 tRNA(Tyr) + 10 tRNA(Val) + YGL103W_peptide | cytoplasm | - | - | -
r_YGL111W_peptide_translation | 1858 H2O + 929 ATP + 929 GTP + 26 Ala-tRNA(Ala) + 16 Arg-tRNA(Arg) + 20 Asn-tRNA(Asn) + 34 Asp-tRNA(Asp) + 3 Cys-tRNA(Cys) + 13 Gln-tRNA(Gln) + 33 Glu-tRNA(Glu) + 27 Gly-tRNA(Gly) + 8 His-tRNA(His) + 26 Ile-tRNA(Ile) + 49 Leu-tRNA(Leu) + 52 Lys-tRNA(Lys) + 10 Met-tRNA(Met) + 19 Phe-tRNA(Phe) + 15 Pro-tRNA(Pro) + 41 Ser-tRNA(Ser) + 20 Thr-tRNA(Thr) + 5 Trp-tRNA(Trp) + 11 Tyr-tRNA(Tyr) + 36 Val-tRNA(Val) -> 1858 H+ + 1858 phosphate + 929 ADP + 929 GDP + 26 tRNA(Ala) + 16 tRNA(Arg) + 20 tRNA(Asn) + 34 tRNA(Asp) + 3 tRNA(Cys) + 13 tRNA(Gln) + 33 tRNA(Glu) + 27 tRNA(Gly) + 8 tRNA(His) + 26 tRNA(Ile) + 49 tRNA(Leu) + 52 tRNA(Lys) + 10 tRNA(Met) + 19 tRNA(Phe) + 15 tRNA(Pro) + 41 tRNA(Ser) + 20 tRNA(Thr) + 5 tRNA(Trp) + 11 tRNA(Tyr) + 36 tRNA(Val) + YGL111W_peptide | cytoplasm | - | - | -
r_YGL120C_peptide_translation | 3074 H2O + 1537 ATP + 1537 GTP + 50 Ala-tRNA(Ala) + 48 Arg-tRNA(Arg) + 28 Asn-tRNA(Asn) + 46 Asp-tRNA(Asp) + 7 Cys-tRNA(Cys) + 33 Gln-tRNA(Gln) + 66 Glu-tRNA(Glu) + 38 Gly-tRNA(Gly) + 22 His-tRNA(His) + 46 Ile-tRNA(Ile) + 77 Leu-tRNA(Leu) + 51 Lys-tRNA(Lys) + 19 Met-tRNA(Met) + 30 Phe-tRNA(Phe) + 42 Pro-tRNA(Pro) + 48 Ser-tRNA(Ser) + 38 Thr-tRNA(Thr) + 3 Trp-tRNA(Trp) + 30 Tyr-tRNA(Tyr) + 46 Val-tRNA(Val) -> 3074 H+ + 3074 phosphate + 1537 ADP + 1537 GDP + 50 tRNA(Ala) + 48 tRNA(Arg) + 28 tRNA(Asn) + 46 tRNA(Asp) + 7 tRNA(Cys) + 33 tRNA(Gln) + 66 tRNA(Glu) + 38 tRNA(Gly) + 22 tRNA(His) + 46 tRNA(Ile) + 77 tRNA(Leu) + 51 tRNA(Lys) + 19 tRNA(Met) + 30 tRNA(Phe) + 42 tRNA(Pro) + 48 tRNA(Ser) + 38 tRNA(Thr) + 3 tRNA(Trp) + 30 tRNA(Tyr) + 46 tRNA(Val) + YGL120C_peptide | cytoplasm | - | - | -
r_YGL123W_peptide_translation | 1022 H2O + 511 ATP + 511 GTP + 21 Ala-tRNA(Ala) + 18 Arg-tRNA(Arg) + 10 Asn-tRNA(Asn) + 6 Asp-tRNA(Asp) + Cys-tRNA(Cys) + 13 Gln-tRNA(Gln) + 12 Glu-tRNA(Glu) + 28 Gly-tRNA(Gly) + 3 His-tRNA(His) + 17 Ile-tRNA(Ile) + 21 Leu-tRNA(Leu) + 20 Lys-tRNA(Lys) + 3 Met-tRNA(Met) + 7 Phe-tRNA(Phe) + 16 Pro-tRNA(Pro) + 12 Ser-tRNA(Ser) + 19 Thr-tRNA(Thr) + 3 Trp-tRNA(Trp) + 4 Tyr-tRNA(Tyr) + 21 Val-tRNA(Val) -> 1022 H+ + 1022 phosphate + 511 ADP + 511 GDP + 21 tRNA(Ala) + 18 tRNA(Arg) + 10 tRNA(Asn) + 6 tRNA(Asp) + tRNA(Cys) + 13 tRNA(Gln) + 12 tRNA(Glu) + 28 tRNA(Gly) + 3 tRNA(His) + 17 tRNA(Ile) + 21 tRNA(Leu) + 20 tRNA(Lys) + 3 tRNA(Met) + 7 tRNA(Phe) + 16 tRNA(Pro) + 12 tRNA(Ser) + 19 tRNA(Thr) + 3 tRNA(Trp) + 4 tRNA(Tyr) + 21 tRNA(Val) + YGL123W_peptide | cytoplasm | - | - | -
r_YGL135W_peptide_translation | 874 H2O + 437 ATP + 437 GTP + 9 Ala-tRNA(Ala) + 9 Arg-tRNA(Arg) + 14 Asn-tRNA(Asn) + 12 Asp-tRNA(Asp) + 4 Cys-tRNA(Cys) + 8 Gln-tRNA(Gln) + 9 Glu-tRNA(Glu) + 10 Gly-tRNA(Gly) + 2 His-tRNA(His) + 8 Ile-tRNA(Ile) + 25 Leu-tRNA(Leu) + 28 Lys-tRNA(Lys) + 7 Met-tRNA(Met) + 10 Phe-tRNA(Phe) + 9 Pro-tRNA(Pro) + 19 Ser-tRNA(Ser) + 6 Thr-tRNA(Thr) + Trp-tRNA(Trp) + 5 Tyr-tRNA(Tyr) + 23 Val-tRNA(Val) -> 874 H+ + 874 phosphate + 437 ADP + 437 GDP + 9 tRNA(Ala) + 9 tRNA(Arg) + 14 tRNA(Asn) + 12 tRNA(Asp) + 4 tRNA(Cys) + 8 tRNA(Gln) + 9 tRNA(Glu) + 10 tRNA(Gly) + 2 tRNA(His) + 8 tRNA(Ile) + 25 tRNA(Leu) + 28 tRNA(Lys) + 7 tRNA(Met) + 10 tRNA(Phe) + 9 tRNA(Pro) + 19 tRNA(Ser) + 6 tRNA(Thr) + tRNA(Trp) + 5 tRNA(Tyr) + 23 tRNA(Val) + YGL135W_peptide | cytoplasm | - | - | -
r_YGL141W_peptide_translation | 3646 H2O + 1823 ATP + 1823 GTP + 42 Ala-tRNA(Ala) + 44 Arg-tRNA(Arg) + 57 Asn-tRNA(Asn) + 60 Asp-tRNA(Asp) + 9 Cys-tRNA(Cys) + 22 Gln-tRNA(Gln) + 67 Glu-tRNA(Glu) + 30 Gly-tRNA(Gly) + 17 His-tRNA(His) + 50 Ile-tRNA(Ile) + 120 Leu-tRNA(Leu) + 73 Lys-tRNA(Lys) + 18 Met-tRNA(Met) + 57 Phe-tRNA(Phe) + 31 Pro-tRNA(Pro) + 80 Ser-tRNA(Ser) + 43 Thr-tRNA(Thr) + 9 Trp-tRNA(Trp) + 39 Tyr-tRNA(Tyr) + 43 Val-tRNA(Val) -> 3646 H+ + 3646 phosphate + 1823 ADP + 1823 GDP + 42 tRNA(Ala) + 44 tRNA(Arg) + 57 tRNA(Asn) + 60 tRNA(Asp) + 9 tRNA(Cys) + 22 tRNA(Gln) + 67 tRNA(Glu) + 30 tRNA(Gly) + 17 tRNA(His) + 50 tRNA(Ile) + 120 tRNA(Leu) + 73 tRNA(Lys) + 18 tRNA(Met) + 57 tRNA(Phe) + 31 tRNA(Pro) + 80 tRNA(Ser) + 43 tRNA(Thr) + 9 tRNA(Trp) + 39 tRNA(Tyr) + 43 tRNA(Val) + YGL141W_peptide | cytoplasm | - | - | -
r_YGL147C_peptide_translation | 770 H2O + 385 ATP + 385 GTP + 7 Ala-tRNA(Ala) + 11 Arg-tRNA(Arg) + 13 Asn-tRNA(Asn) + 11 Asp-tRNA(Asp) + Cys-tRNA(Cys) + 7 Gln-tRNA(Gln) + 9 Glu-tRNA(Glu) + 13 Gly-tRNA(Gly) + 5 His-tRNA(His) + 17 Ile-tRNA(Ile) + 10 Leu-tRNA(Leu) + 20 Lys-tRNA(Lys) + 4 Met-tRNA(Met) + 7 Phe-tRNA(Phe) + 4 Pro-tRNA(Pro) + 8 Ser-tRNA(Ser) + 12 Thr-tRNA(Thr) + 6 Tyr-tRNA(Tyr) + 27 Val-tRNA(Val) -> 770 H+ + 770 phosphate + 385 ADP + 385 GDP + 7 tRNA(Ala) + 11 tRNA(Arg) + 13 tRNA(Asn) + 11 tRNA(Asp) + tRNA(Cys) + 7 tRNA(Gln) + 9 tRNA(Glu) + 13 tRNA(Gly) + 5 tRNA(His) + 17 tRNA(Ile) + 10 tRNA(Leu) + 20 tRNA(Lys) + 4 tRNA(Met) + 7 tRNA(Phe) + 4 tRNA(Pro) + 8 tRNA(Ser) + 12 tRNA(Thr) + 6 tRNA(Tyr) + 27 tRNA(Val) + YGL147C_peptide | cytoplasm | - | - | -
r_YGL171W_peptide_translation | 2262 H2O + 1131 ATP + 1131 GTP + 35 Ala-tRNA(Ala) + 33 Arg-tRNA(Arg) + 29 Asn-tRNA(Asn) + 35 Asp-tRNA(Asp) + 9 Cys-tRNA(Cys) + 19 Gln-tRNA(Gln) + 43 Glu-tRNA(Glu) + 30 Gly-tRNA(Gly) + 8 His-tRNA(His) + 56 Ile-tRNA(Ile) + 44 Leu-tRNA(Leu) + 62 Lys-tRNA(Lys) + 12 Met-tRNA(Met) + 22 Phe-tRNA(Phe) + 21 Pro-tRNA(Pro) + 38 Ser-tRNA(Ser) + 25 Thr-tRNA(Thr) + 2 Trp-tRNA(Trp) + 9 Tyr-tRNA(Tyr) + 33 Val-tRNA(Val) -> 2262 H+ + 2262 phosphate + 1131 ADP + 1131 GDP + 35 tRNA(Ala) + 33 tRNA(Arg) + 29 tRNA(Asn) + 35 tRNA(Asp) + 9 tRNA(Cys) + 19 tRNA(Gln) + 43 tRNA(Glu) + 30 tRNA(Gly) + 8 tRNA(His) + 56 tRNA(Ile) + 44 tRNA(Leu) + 62 tRNA(Lys) + 12 tRNA(Met) + 22 tRNA(Phe) + 21 tRNA(Pro) + 38 tRNA(Ser) + 25 tRNA(Thr) + 2 tRNA(Trp) + 9 tRNA(Tyr) + 33 tRNA(Val) + YGL171W_peptide | cytoplasm | - | - | -
r_YGL173C_peptide_translation | 6118 H2O + 3059 ATP + 3059 GTP + 66 Ala-tRNA(Ala) + 65 Arg-tRNA(Arg) + 89 Asn-tRNA(Asn) + 93 Asp-tRNA(Asp) + 6 Cys-tRNA(Cys) + 63 Gln-tRNA(Gln) + 113 Glu-tRNA(Glu) + 82 Gly-tRNA(Gly) + 43 His-tRNA(His) + 95 Ile-tRNA(Ile) + 146 Leu-tRNA(Leu) + 138 Lys-tRNA(Lys) + 37 Met-tRNA(Met) + 78 Phe-tRNA(Phe) + 91 Pro-tRNA(Pro) + 107 Ser-tRNA(Ser) + 73 Thr-tRNA(Thr) + 13 Trp-tRNA(Trp) + 59 Tyr-tRNA(Tyr) + 72 Val-tRNA(Val) -> 6118 H+ + 6118 phosphate + 3059 ADP + 3059 GDP + 66 tRNA(Ala) + 65 tRNA(Arg) + 89 tRNA(Asn) + 93 tRNA(Asp) + 6 tRNA(Cys) + 63 tRNA(Gln) + 113 tRNA(Glu) + 82 tRNA(Gly) + 43 tRNA(His) + 95 tRNA(Ile) + 146 tRNA(Leu) + 138 tRNA(Lys) + 37 tRNA(Met) + 78 tRNA(Phe) + 91 tRNA(Pro) + 107 tRNA(Ser) + 73 tRNA(Thr) + 13 tRNA(Trp) + 59 tRNA(Tyr) + 72 tRNA(Val) + YGL173C_peptide | cytoplasm | - | - | -
r_YGL189C_peptide_translation | 482 H2O + 241 ATP + 241 GTP + 15 Ala-tRNA(Ala) + 16 Arg-tRNA(Arg) + 8 Asn-tRNA(Asn) + 4 Asp-tRNA(Asp) + 4 Cys-tRNA(Cys) + Gln-tRNA(Gln) + 5 Glu-tRNA(Glu) + 3 Gly-tRNA(Gly) + 3 His-tRNA(His) + 6 Ile-tRNA(Ile) + 4 Leu-tRNA(Leu) + 15 Lys-tRNA(Lys) + 3 Met-tRNA(Met) + Phe-tRNA(Phe) + 9 Pro-tRNA(Pro) + 8 Ser-tRNA(Ser) + Thr-tRNA(Thr) + 4 Tyr-tRNA(Tyr) + 10 Val-tRNA(Val) -> 482 H+ + 482 phosphate + 241 ADP + 241 GDP + 15 tRNA(Ala) + 16 tRNA(Arg) + 8 tRNA(Asn) + 4 tRNA(Asp) + 4 tRNA(Cys) + tRNA(Gln) + 5 tRNA(Glu) + 3 tRNA(Gly) + 3 tRNA(His) + 6 tRNA(Ile) + 4 tRNA(Leu) + 15 tRNA(Lys) + 3 tRNA(Met) + tRNA(Phe) + 9 tRNA(Pro) + 8 tRNA(Ser) + tRNA(Thr) + 4 tRNA(Tyr) + 10 tRNA(Val) + YGL189C_peptide | cytoplasm | - | - | -
r_YGL246C_peptide_translation | 1554 H2O + 777 ATP + 777 GTP + 19 Ala-tRNA(Ala) + 22 Arg-tRNA(Arg) + 21 Asn-tRNA(Asn) + 24 Asp-tRNA(Asp) + 7 Cys-tRNA(Cys) + 11 Gln-tRNA(Gln) + 34 Glu-tRNA(Glu) + 22 Gly-tRNA(Gly) + 8 His-tRNA(His) + 26 Ile-tRNA(Ile) + 39 Leu-tRNA(Leu) + 32 Lys-tRNA(Lys) + 3 Met-tRNA(Met) + 22 Phe-tRNA(Phe) + 11 Pro-tRNA(Pro) + 27 Ser-tRNA(Ser) + 20 Thr-tRNA(Thr) + 4 Trp-tRNA(Trp) + 15 Tyr-tRNA(Tyr) + 21 Val-tRNA(Val) -> 1554 H+ + 1554 phosphate + 777 ADP + 777 GDP + 19 tRNA(Ala) + 22 tRNA(Arg) + 21 tRNA(Asn) + 24 tRNA(Asp) + 7 tRNA(Cys) + 11 tRNA(Gln) + 34 tRNA(Glu) + 22 tRNA(Gly) + 8 tRNA(His) + 26 tRNA(Ile) + 39 tRNA(Leu) + 32 tRNA(Lys) + 3 tRNA(Met) + 22 tRNA(Phe) + 11 tRNA(Pro) + 27 tRNA(Ser) + 20 tRNA(Thr) + 4 tRNA(Trp) + 15 tRNA(Tyr) + 21 tRNA(Val) + YGL246C_peptide | cytoplasm | - | - | -
r_YGR027C_peptide_translation | 438 H2O + 219 ATP + 219 GTP + 14 Ala-tRNA(Ala) + 7 Arg-tRNA(Arg) + 4 Asp-tRNA(Asp) + 5 Gln-tRNA(Gln) + 5 Glu-tRNA(Glu) + 5 Gly-tRNA(Gly) + 3 His-tRNA(His) + 8 Ile-tRNA(Ile) + 9 Leu-tRNA(Leu) + 18 Lys-tRNA(Lys) + 3 Met-tRNA(Met) + 4 Pro-tRNA(Pro) + 10 Ser-tRNA(Ser) + 3 Thr-tRNA(Thr) + Trp-tRNA(Trp) + 4 Tyr-tRNA(Tyr) + 6 Val-tRNA(Val) -> 438 H+ + 438 phosphate + 219 ADP + 219 GDP + 14 tRNA(Ala) + 7 tRNA(Arg) + 4 tRNA(Asp) + 5 tRNA(Gln) + 5 tRNA(Glu) + 5 tRNA(Gly) + 3 tRNA(His) + 8 tRNA(Ile) + 9 tRNA(Leu) + 18 tRNA(Lys) + 3 tRNA(Met) + 4 tRNA(Pro) + 10 tRNA(Ser) + 3 tRNA(Thr) + tRNA(Trp) + 4 tRNA(Tyr) + 6 tRNA(Val) + YGR027C_peptide | cytoplasm | - | - | -
r_YGR034W_peptide_translation | 514 H2O + 257 ATP + 257 GTP + 10 Ala-tRNA(Ala) + 12 Arg-tRNA(Arg) + 2 Asn-tRNA(Asn) + 7 Asp-tRNA(Asp) + 5 Gln-tRNA(Gln) + 6 Glu-tRNA(Glu) + 7 Gly-tRNA(Gly) + 2 His-tRNA(His) + 6 Ile-tRNA(Ile) + 14 Leu-tRNA(Leu) + 18 Lys-tRNA(Lys) + 2 Met-tRNA(Met) + 2 Phe-tRNA(Phe) + 5 Pro-tRNA(Pro) + 12 Ser-tRNA(Ser) + 3 Thr-tRNA(Thr) + 3 Tyr-tRNA(Tyr) + 12 Val-tRNA(Val) -> 514 H+ + 514 phosphate + 257 ADP + 257 GDP + 10 tRNA(Ala) + 12 tRNA(Arg) + 2 tRNA(Asn) + 7 tRNA(Asp) + 5 tRNA(Gln) + 6 tRNA(Glu) + 7 tRNA(Gly) + 2 tRNA(His) + 6 tRNA(Ile) + 14 tRNA(Leu) + 18 tRNA(Lys) + 2 tRNA(Met) + 2 tRNA(Phe) + 5 tRNA(Pro) + 12 tRNA(Ser) + 3 tRNA(Thr) + 3 tRNA(Tyr) + 12 tRNA(Val) + YGR034W_peptide | cytoplasm | - | - | -
r_YGR081C_peptide_translation | 846 H2O + 423 ATP + 423 GTP + 12 Ala-tRNA(Ala) + 17 Arg-tRNA(Arg) + 21 Asn-tRNA(Asn) + 16 Asp-tRNA(Asp) + 12 Gln-tRNA(Gln) + 13 Glu-tRNA(Glu) + 9 Gly-tRNA(Gly) + His-tRNA(His) + 13 Ile-tRNA(Ile) + 19 Leu-tRNA(Leu) + 26 Lys-tRNA(Lys) + 6 Met-tRNA(Met) + 8 Phe-tRNA(Phe) + 7 Pro-tRNA(Pro) + 15 Ser-tRNA(Ser) + 8 Thr-tRNA(Thr) + Tyr-tRNA(Tyr) + 7 Val-tRNA(Val) -> 846 H+ + 846 phosphate + 423 ADP + 423 GDP + 12 tRNA(Ala) + 17 tRNA(Arg) + 21 tRNA(Asn) + 16 tRNA(Asp) + 12 tRNA(Gln) + 13 tRNA(Glu) + 9 tRNA(Gly) + tRNA(His) + 13 tRNA(Ile) + 19 tRNA(Leu) + 26 tRNA(Lys) + 6 tRNA(Met) + 8 tRNA(Phe) + 7 tRNA(Pro) + 15 tRNA(Ser) + 8 tRNA(Thr) + tRNA(Tyr) + 7 tRNA(Val) + YGR081C_peptide | cytoplasm | - | - | -
r_YGR085C_peptide_translation | 702 H2O + 351 ATP + 351 GTP + 8 Ala-tRNA(Ala) + 16 Arg-tRNA(Arg) + 7 Asn-tRNA(Asn) + 11 Asp-tRNA(Asp) + Cys-tRNA(Cys) + 6 Gln-tRNA(Gln) + 10 Glu-tRNA(Glu) + 15 Gly-tRNA(Gly) + 3 His-tRNA(His) + 10 Ile-tRNA(Ile) + 11 Leu-tRNA(Leu) + 17 Lys-tRNA(Lys) + 5 Met-tRNA(Met) + 7 Phe-tRNA(Phe) + 5 Pro-tRNA(Pro) + 10 Ser-tRNA(Ser) + 12 Thr-tRNA(Thr) + Trp-tRNA(Trp) + 5 Tyr-tRNA(Tyr) + 15 Val-tRNA(Val) -> 702 H+ + 702 phosphate + 351 ADP + 351 GDP + 8 tRNA(Ala) + 16 tRNA(Arg) + 7 tRNA(Asn) + 11 tRNA(Asp) + tRNA(Cys) + 6 tRNA(Gln) + 10 tRNA(Glu) + 15 tRNA(Gly) + 3 tRNA(His) + 10 tRNA(Ile) + 11 tRNA(Leu) + 17 tRNA(Lys) + 5 tRNA(Met) + 7 tRNA(Phe) + 5 tRNA(Pro) + 10 tRNA(Ser) + 12 tRNA(Thr) + tRNA(Trp) + 5 tRNA(Tyr) + 15 tRNA(Val) + YGR085C_peptide | cytoplasm | - | - | -
r_YGR090W_peptide_translation | 4954 H2O + 2477 ATP + 2477 GTP + 59 Ala-tRNA(Ala) + 39 Arg-tRNA(Arg) + 80 Asn-tRNA(Asn) + 66 Asp-tRNA(Asp) + 11 Cys-tRNA(Cys) + 42 Gln-tRNA(Gln) + 71 Glu-tRNA(Glu) + 53 Gly-tRNA(Gly) + 29 His-tRNA(His) + 80 Ile-tRNA(Ile) + 141 Leu-tRNA(Leu) + 108 Lys-tRNA(Lys) + 16 Met-tRNA(Met) + 79 Phe-tRNA(Phe) + 57 Pro-tRNA(Pro) + 114 Ser-tRNA(Ser) + 78 Thr-tRNA(Thr) + 8 Trp-tRNA(Trp) + 45 Tyr-tRNA(Tyr) + 62 Val-tRNA(Val) -> 4954 H+ + 4954 phosphate + 2477 ADP + 2477 GDP + 59 tRNA(Ala) + 39 tRNA(Arg) + 80 tRNA(Asn) + 66 tRNA(Asp) + 11 tRNA(Cys) + 42 tRNA(Gln) + 71 tRNA(Glu) + 53 tRNA(Gly) + 29 tRNA(His) + 80 tRNA(Ile) + 141 tRNA(Leu) + 108 tRNA(Lys) + 16 tRNA(Met) + 79 tRNA(Phe) + 57 tRNA(Pro) + 114 tRNA(Ser) + 78 tRNA(Thr) + 8 tRNA(Trp) + 45 tRNA(Tyr) + 62 tRNA(Val) + YGR090W_peptide | cytoplasm | - | - | -
r_YGR103W_peptide_translation | 2426 H2O + 1213 ATP + 1213 GTP + 37 Ala-tRNA(Ala) + 26 Arg-tRNA(Arg) + 30 Asn-tRNA(Asn) + 43 Asp-tRNA(Asp) + 4 Cys-tRNA(Cys) + 26 Gln-tRNA(Gln) + 70 Glu-tRNA(Glu) + 20 Gly-tRNA(Gly) + 6 His-tRNA(His) + 37 Ile-tRNA(Ile) + 52 Leu-tRNA(Leu) + 75 Lys-tRNA(Lys) + 11 Met-tRNA(Met) + 22 Phe-tRNA(Phe) + 25 Pro-tRNA(Pro) + 42 Ser-tRNA(Ser) + 22 Thr-tRNA(Thr) + 4 Trp-tRNA(Trp) + 22 Tyr-tRNA(Tyr) + 32 Val-tRNA(Val) -> 2426 H+ + 2426 phosphate + 1213 ADP + 1213 GDP + 37 tRNA(Ala) + 26 tRNA(Arg) + 30 tRNA(Asn) + 43 tRNA(Asp) + 4 tRNA(Cys) + 26 tRNA(Gln) + 70 tRNA(Glu) + 20 tRNA(Gly) + 6 tRNA(His) + 37 tRNA(Ile) + 52 tRNA(Leu) + 75 tRNA(Lys) + 11 tRNA(Met) + 22 tRNA(Phe) + 25 tRNA(Pro) + 42 tRNA(Ser) + 22 tRNA(Thr) + 4 tRNA(Trp) + 22 tRNA(Tyr) + 32 tRNA(Val) + YGR103W_peptide | cytoplasm | - | - | -
r_YGR118W_peptide_translation | 586 H2O + 293 ATP + 293 GTP + 9 Ala-tRNA(Ala) + 12 Arg-tRNA(Arg) + 10 Asn-tRNA(Asn) + 4 Asp-tRNA(Asp) + 2 Cys-tRNA(Cys) + 2 Gln-tRNA(Gln) + 7 Glu-tRNA(Glu) + 16 Gly-tRNA(Gly) + 2 His-tRNA(His) + 5 Ile-tRNA(Ile) + 13 Leu-tRNA(Leu) + 22 Lys-tRNA(Lys) + 2 Met-tRNA(Met) + 6 Phe-tRNA(Phe) + 6 Pro-tRNA(Pro) + 10 Ser-tRNA(Ser) + 2 Thr-tRNA(Thr) + 2 Trp-tRNA(Trp) + Tyr-tRNA(Tyr) + 13 Val-tRNA(Val) -> 586 H+ + 586 phosphate + 293 ADP + 293 GDP + 9 tRNA(Ala) + 12 tRNA(Arg) + 10 tRNA(Asn) + 4 tRNA(Asp) + 2 tRNA(Cys) + 2 tRNA(Gln) + 7 tRNA(Glu) + 16 tRNA(Gly) + 2 tRNA(His) + 5 tRNA(Ile) + 13 tRNA(Leu) + 22 tRNA(Lys) + 2 tRNA(Met) + 6 tRNA(Phe) + 6 tRNA(Pro) + 10 tRNA(Ser) + 2 tRNA(Thr) + 2 tRNA(Trp) + tRNA(Tyr) + 13 tRNA(Val) + YGR118W_peptide | cytoplasm | - | - | -
r_YGR128C_peptide_translation | 2858 H2O + 1429 ATP + 1429 GTP + 24 Ala-tRNA(Ala) + 16 Arg-tRNA(Arg) + 51 Asn-tRNA(Asn) + 51 Asp-tRNA(Asp) + 11 Cys-tRNA(Cys) + 30 Gln-tRNA(Gln) + 41 Glu-tRNA(Glu) + 32 Gly-tRNA(Gly) + 10 His-tRNA(His) + 58 Ile-tRNA(Ile) + 90 Leu-tRNA(Leu) + 53 Lys-tRNA(Lys) + 7 Met-tRNA(Met) + 39 Phe-tRNA(Phe) + 27 Pro-tRNA(Pro) + 69 Ser-tRNA(Ser) + 49 Thr-tRNA(Thr) + 3 Trp-tRNA(Trp) + 21 Tyr-tRNA(Tyr) + 32 Val-tRNA(Val) -> 2858 H+ + 2858 phosphate + 1429 ADP + 1429 GDP + 24 tRNA(Ala) + 16 tRNA(Arg) + 51 tRNA(Asn) + 51 tRNA(Asp) + 11 tRNA(Cys) + 30 tRNA(Gln) + 41 tRNA(Glu) + 32 tRNA(Gly) + 10 tRNA(His) + 58 tRNA(Ile) + 90 tRNA(Leu) + 53 tRNA(Lys) + 7 tRNA(Met) + 39 tRNA(Phe) + 27 tRNA(Pro) + 69 tRNA(Ser) + 49 tRNA(Thr) + 3 tRNA(Trp) + 21 tRNA(Tyr) + 32 tRNA(Val) + YGR128C_peptide | cytoplasm | - | - | -
r_YGR135W_peptide_translation | 1038 H2O + 519 ATP + 519 GTP + 24 Ala-tRNA(Ala) + 12 Arg-tRNA(Arg) + 8 Asn-tRNA(Asn) + 22 Asp-tRNA(Asp) + 10 Gln-tRNA(Gln) + 17 Glu-tRNA(Glu) + 18 Gly-tRNA(Gly) + 3 His-tRNA(His) + 20 Ile-tRNA(Ile) + 22 Leu-tRNA(Leu) + 19 Lys-tRNA(Lys) + 6 Met-tRNA(Met) + 5 Phe-tRNA(Phe) + 5 Pro-tRNA(Pro) + 17 Ser-tRNA(Ser) + 22 Thr-tRNA(Thr) + Trp-tRNA(Trp) + 16 Tyr-tRNA(Tyr) + 12 Val-tRNA(Val) -> 1038 H+ + 1038 phosphate + 519 ADP + 519 GDP + 24 tRNA(Ala) + 12 tRNA(Arg) + 8 tRNA(Asn) + 22 tRNA(Asp) + 10 tRNA(Gln) + 17 tRNA(Glu) + 18 tRNA(Gly) + 3 tRNA(His) + 20 tRNA(Ile) + 22 tRNA(Leu) + 19 tRNA(Lys) + 6 tRNA(Met) + 5 tRNA(Phe) + 5 tRNA(Pro) + 17 tRNA(Ser) + 22 tRNA(Thr) + tRNA(Trp) + 16 tRNA(Tyr) + 12 tRNA(Val) + YGR135W_peptide | cytoplasm | - | - | -
r_YGR148C_peptide_translation | 626 H2O + 313 ATP + 313 GTP + 18 Ala-tRNA(Ala) + 17 Arg-tRNA(Arg) + 4 Asn-tRNA(Asn) + 3 Asp-tRNA(Asp) + 7 Gln-tRNA(Gln) + 10 Glu-tRNA(Glu) + 9 Gly-tRNA(Gly) + 2 His-tRNA(His) + 6 Ile-tRNA(Ile) + 7 Leu-tRNA(Leu) + 29 Lys-tRNA(Lys) + 2 Met-tRNA(Met) + 7 Phe-tRNA(Phe) + 4 Pro-tRNA(Pro) + 13 Ser-tRNA(Ser) + 6 Thr-tRNA(Thr) + Trp-tRNA(Trp) + Tyr-tRNA(Tyr) + 10 Val-tRNA(Val) -> 626 H+ + 626 phosphate + 313 ADP + 313 GDP + 18 tRNA(Ala) + 17 tRNA(Arg) + 4 tRNA(Asn) + 3 tRNA(Asp) + 7 tRNA(Gln) + 10 tRNA(Glu) + 9 tRNA(Gly) + 2 tRNA(His) + 6 tRNA(Ile) + 7 tRNA(Leu) + 29 tRNA(Lys) + 2 tRNA(Met) + 7 tRNA(Phe) + 4 tRNA(Pro) + 13 tRNA(Ser) + 6 tRNA(Thr) + tRNA(Trp) + tRNA(Tyr) + 10 tRNA(Val) + YGR148C_peptide | cytoplasm | - | - | -
r_YGR159C_peptide_translation | 1662 H2O + 831 ATP + 831 GTP + 24 Ala-tRNA(Ala) + 24 Arg-tRNA(Arg) + 17 Asn-tRNA(Asn) + 27 Asp-tRNA(Asp) + Cys-tRNA(Cys) + 7 Gln-tRNA(Gln) + 57 Glu-tRNA(Glu) + 42 Gly-tRNA(Gly) + 3 His-tRNA(His) + 11 Ile-tRNA(Ile) + 10 Leu-tRNA(Leu) + 38 Lys-tRNA(Lys) + 5 Met-tRNA(Met) + 16 Phe-tRNA(Phe) + 13 Pro-tRNA(Pro) + 85 Ser-tRNA(Ser) + 15 Thr-tRNA(Thr) + 2 Trp-tRNA(Trp) + 6 Tyr-tRNA(Tyr) + 12 Val-tRNA(Val) -> 1662 H+ + 1662 phosphate + 831 ADP + 831 GDP + 24 tRNA(Ala) + 24 tRNA(Arg) + 17 tRNA(Asn) + 27 tRNA(Asp) + tRNA(Cys) + 7 tRNA(Gln) + 57 tRNA(Glu) + 42 tRNA(Gly) + 3 tRNA(His) + 11 tRNA(Ile) + 10 tRNA(Leu) + 38 tRNA(Lys) + 5 tRNA(Met) + 16 tRNA(Phe) + 13 tRNA(Pro) + 85 tRNA(Ser) + 15 tRNA(Thr) + 2 tRNA(Trp) + 6 tRNA(Tyr) + 12 tRNA(Val) + YGR159C_peptide | cytoplasm | - | - | -
r_YGR214W_peptide_translation | 1014 H2O + 507 ATP + 507 GTP + 31 Ala-tRNA(Ala) + 15 Arg-tRNA(Arg) + 11 Asn-tRNA(Asn) + 13 Asp-tRNA(Asp) + Cys-tRNA(Cys) + 9 Gln-tRNA(Gln) + 27 Glu-tRNA(Glu) + 11 Gly-tRNA(Gly) + 5 His-tRNA(His) + 15 Ile-tRNA(Ile) + 19 Leu-tRNA(Leu) + 7 Lys-tRNA(Lys) + 3 Met-tRNA(Met) + 9 Phe-tRNA(Phe) + 16 Pro-tRNA(Pro) + 11 Ser-tRNA(Ser) + 17 Thr-tRNA(Thr) + 5 Trp-tRNA(Trp) + 6 Tyr-tRNA(Tyr) + 22 Val-tRNA(Val) -> 1014 H+ + 1014 phosphate + 507 ADP + 507 GDP + 31 tRNA(Ala) + 15 tRNA(Arg) + 11 tRNA(Asn) + 13 tRNA(Asp) + tRNA(Cys) + 9 tRNA(Gln) + 27 tRNA(Glu) + 11 tRNA(Gly) + 5 tRNA(His) + 15 tRNA(Ile) + 19 tRNA(Leu) + 7 tRNA(Lys) + 3 tRNA(Met) + 9 tRNA(Phe) + 16 tRNA(Pro) + 11 tRNA(Ser) + 17 tRNA(Thr) + 5 tRNA(Trp) + 6 tRNA(Tyr) + 22 tRNA(Val) + YGR214W_peptide | cytoplasm | - | - | -
r_YGR245C_peptide_translation | 3074 H2O + 1537 ATP + 1537 GTP + 55 Ala-tRNA(Ala) + 46 Arg-tRNA(Arg) + 36 Asn-tRNA(Asn) + 59 Asp-tRNA(Asp) + 8 Cys-tRNA(Cys) + 33 Gln-tRNA(Gln) + 67 Glu-tRNA(Glu) + 47 Gly-tRNA(Gly) + 15 His-tRNA(His) + 39 Ile-tRNA(Ile) + 73 Leu-tRNA(Leu) + 76 Lys-tRNA(Lys) + 24 Met-tRNA(Met) + 24 Phe-tRNA(Phe) + 19 Pro-tRNA(Pro) + 53 Ser-tRNA(Ser) + 34 Thr-tRNA(Thr) + 6 Trp-tRNA(Trp) + 13 Tyr-tRNA(Tyr) + 41 Val-tRNA(Val) -> 3074 H+ + 3074 phosphate + 1537 ADP + 1537 GDP + 55 tRNA(Ala) + 46 tRNA(Arg) + 36 tRNA(Asn) + 59 tRNA(Asp) + 8 tRNA(Cys) + 33 tRNA(Gln) + 67 tRNA(Glu) + 47 tRNA(Gly) + 15 tRNA(His) + 39 tRNA(Ile) + 73 tRNA(Leu) + 76 tRNA(Lys) + 24 tRNA(Met) + 24 tRNA(Phe) + 19 tRNA(Pro) + 53 tRNA(Ser) + 34 tRNA(Thr) + 6 tRNA(Trp) + 13 tRNA(Tyr) + 41 tRNA(Val) + YGR245C_peptide | cytoplasm | - | - | -
r_YGR251W_peptide_translation | 790 H2O + 395 ATP + 395 GTP + 13 Ala-tRNA(Ala) + 10 Arg-tRNA(Arg) + 8 Asn-tRNA(Asn) + 16 Asp-tRNA(Asp) + 9 Gln-tRNA(Gln) + 16 Glu-tRNA(Glu) + 11 Gly-tRNA(Gly) + 4 His-tRNA(His) + 7 Ile-tRNA(Ile) + 17 Leu-tRNA(Leu) + 35 Lys-tRNA(Lys) + 6 Met-tRNA(Met) + 7 Phe-tRNA(Phe) + 3 Pro-tRNA(Pro) + 18 Ser-tRNA(Ser) + 10 Thr-tRNA(Thr) + Trp-tRNA(Trp) + 2 Tyr-tRNA(Tyr) + 4 Val-tRNA(Val) -> 790 H+ + 790 phosphate + 395 ADP + 395 GDP + 13 tRNA(Ala) + 10 tRNA(Arg) + 8 tRNA(Asn) + 16 tRNA(Asp) + 9 tRNA(Gln) + 16 tRNA(Glu) + 11 tRNA(Gly) + 4 tRNA(His) + 7 tRNA(Ile) + 17 tRNA(Leu) + 35 tRNA(Lys) + 6 tRNA(Met) + 7 tRNA(Phe) + 3 tRNA(Pro) + 18 tRNA(Ser) + 10 tRNA(Thr) + tRNA(Trp) + 2 tRNA(Tyr) + 4 tRNA(Val) + YGR251W_peptide | cytoplasm | - | - | -
r_YGR253C_peptide_translation | 1046 H2O + 523 ATP + 523 GTP + 26 Ala-tRNA(Ala) + 11 Arg-tRNA(Arg) + 7 Asn-tRNA(Asn) + 14 Asp-tRNA(Asp) + 3 Cys-tRNA(Cys) + 7 Gln-tRNA(Gln) + 33 Glu-tRNA(Glu) + 19 Gly-tRNA(Gly) + 6 His-tRNA(His) + 15 Ile-tRNA(Ile) + 28 Leu-tRNA(Leu) + 15 Lys-tRNA(Lys) + 7 Met-tRNA(Met) + 8 Phe-tRNA(Phe) + 5 Pro-tRNA(Pro) + 22 Ser-tRNA(Ser) + 13 Thr-tRNA(Thr) + Trp-tRNA(Trp) + 8 Tyr-tRNA(Tyr) + 13 Val-tRNA(Val) -> 1046 H+ + 1046 phosphate + 523 ADP + 523 GDP + 26 tRNA(Ala) + 11 tRNA(Arg) + 7 tRNA(Asn) + 14 tRNA(Asp) + 3 tRNA(Cys) + 7 tRNA(Gln) + 33 tRNA(Glu) + 19 tRNA(Gly) + 6 tRNA(His) + 15 tRNA(Ile) + 28 tRNA(Leu) + 15 tRNA(Lys) + 7 tRNA(Met) + 8 tRNA(Phe) + 5 tRNA(Pro) + 22 tRNA(Ser) + 13 tRNA(Thr) + tRNA(Trp) + 8 tRNA(Tyr) + 13 tRNA(Val) + YGR253C_peptide | cytoplasm | - | - | -
r_YGR276C_peptide_translation | 2218 H2O + 1109 ATP + 1109 GTP + 18 Ala-tRNA(Ala) + 21 Arg-tRNA(Arg) + 35 Asn-tRNA(Asn) + 40 Asp-tRNA(Asp) + 6 Cys-tRNA(Cys) + 18 Gln-tRNA(Gln) + 39 Glu-tRNA(Glu) + 29 Gly-tRNA(Gly) + 15 His-tRNA(His) + 40 Ile-tRNA(Ile) + 58 Leu-tRNA(Leu) + 56 Lys-tRNA(Lys) + 14 Met-tRNA(Met) + 21 Phe-tRNA(Phe) + 20 Pro-tRNA(Pro) + 35 Ser-tRNA(Ser) + 37 Thr-tRNA(Thr) + 4 Trp-tRNA(Trp) + 11 Tyr-tRNA(Tyr) + 37 Val-tRNA(Val) -> 2218 H+ + 2218 phosphate + 1109 ADP + 1109 GDP + 18 tRNA(Ala) + 21 tRNA(Arg) + 35 tRNA(Asn) + 40 tRNA(Asp) + 6 tRNA(Cys) + 18 tRNA(Gln) + 39 tRNA(Glu) + 29 tRNA(Gly) + 15 tRNA(His) + 40 tRNA(Ile) + 58 tRNA(Leu) + 56 tRNA(Lys) + 14 tRNA(Met) + 21 tRNA(Phe) + 20 tRNA(Pro) + 35 tRNA(Ser) + 37 tRNA(Thr) + 4 tRNA(Trp) + 11 tRNA(Tyr) + 37 tRNA(Val) + YGR276C_peptide | cytoplasm | - | - | -
r_YGR280C_peptide_translation | 1090 H2O + 545 ATP + 545 GTP + 13 Ala-tRNA(Ala) + 16 Arg-tRNA(Arg) + 13 Asn-tRNA(Asn) + 27 Asp-tRNA(Asp) + Cys-tRNA(Cys) + 6 Gln-tRNA(Gln) + 19 Glu-tRNA(Glu) + 17 Gly-tRNA(Gly) + 9 His-tRNA(His) + 11 Ile-tRNA(Ile) + 18 Leu-tRNA(Leu) + 57 Lys-tRNA(Lys) + 6 Met-tRNA(Met) + 8 Phe-tRNA(Phe) + 5 Pro-tRNA(Pro) + 20 Ser-tRNA(Ser) + 13 Thr-tRNA(Thr) + 5 Trp-tRNA(Trp) + Tyr-tRNA(Tyr) + 7 Val-tRNA(Val) -> 1090 H+ + 1090 phosphate + 545 ADP + 545 GDP + 13 tRNA(Ala) + 16 tRNA(Arg) + 13 tRNA(Asn) + 27 tRNA(Asp) + tRNA(Cys) + 6 tRNA(Gln) + 19 tRNA(Glu) + 17 tRNA(Gly) + 9 tRNA(His) + 11 tRNA(Ile) + 18 tRNA(Leu) + 57 tRNA(Lys) + 6 tRNA(Met) + 8 tRNA(Phe) + 5 tRNA(Pro) + 20 tRNA(Ser) + 13 tRNA(Thr) + 5 tRNA(Trp) + tRNA(Tyr) + 7 tRNA(Val) + YGR280C_peptide | cytoplasm | - | - | -
r_YHL001W_peptide_translation | 558 H2O + 279 ATP + 279 GTP + 21 Ala-tRNA(Ala) + 11 Arg-tRNA(Arg) + 2 Asn-tRNA(Asn) + 4 Asp-tRNA(Asp) + Cys-tRNA(Cys) + 7 Gln-tRNA(Gln) + 5 Glu-tRNA(Glu) + 8 Gly-tRNA(Gly) + 8 Ile-tRNA(Ile) + 11 Leu-tRNA(Leu) + 17 Lys-tRNA(Lys) + 3 Met-tRNA(Met) + 3 Phe-tRNA(Phe) + 4 Pro-tRNA(Pro) + 7 Ser-tRNA(Ser) + 7 Thr-tRNA(Thr) + 4 Trp-tRNA(Trp) + Tyr-tRNA(Tyr) + 15 Val-tRNA(Val) -> 558 H+ + 558 phosphate + 279 ADP + 279 GDP + 21 tRNA(Ala) + 11 tRNA(Arg) + 2 tRNA(Asn) + 4 tRNA(Asp) + tRNA(Cys) + 7 tRNA(Gln) + 5 tRNA(Glu) + 8 tRNA(Gly) + 8 tRNA(Ile) + 11 tRNA(Leu) + 17 tRNA(Lys) + 3 tRNA(Met) + 3 tRNA(Phe) + 4 tRNA(Pro) + 7 tRNA(Ser) + 7 tRNA(Thr) + 4 tRNA(Trp) + tRNA(Tyr) + 15 tRNA(Val) + YHL001W_peptide | cytoplasm | - | - | -
r_YHL015W_peptide_translation | 490 H2O + 245 ATP + 245 GTP + 3 Ala-tRNA(Ala) + 6 Arg-tRNA(Arg) + 6 Asn-tRNA(Asn) + 3 Asp-tRNA(Asp) + 11 Gln-tRNA(Gln) + 12 Glu-tRNA(Glu) + 4 Gly-tRNA(Gly) + 2 His-tRNA(His) + 12 Ile-tRNA(Ile) + 6 Leu-tRNA(Leu) + 14 Lys-tRNA(Lys) + 3 Met-tRNA(Met) + Phe-tRNA(Phe) + 5 Pro-tRNA(Pro) + 7 Ser-tRNA(Ser) + 10 Thr-tRNA(Thr) + Trp-tRNA(Trp) + 2 Tyr-tRNA(Tyr) + 14 Val-tRNA(Val) -> 490 H+ + 490 phosphate + 245 ADP + 245 GDP + 3 tRNA(Ala) + 6 tRNA(Arg) + 6 tRNA(Asn) + 3 tRNA(Asp) + 11 tRNA(Gln) + 12 tRNA(Glu) + 4 tRNA(Gly) + 2 tRNA(His) + 12 tRNA(Ile) + 6 tRNA(Leu) + 14 tRNA(Lys) + 3 tRNA(Met) + tRNA(Phe) + 5 tRNA(Pro) + 7 tRNA(Ser) + 10 tRNA(Thr) + tRNA(Trp) + 2 tRNA(Tyr) + 14 tRNA(Val) + YHL015W_peptide | cytoplasm | - | - | -
r_YHL030W_peptide_translation | 7478 H2O + 3739 ATP + 3739 GTP + 107 Ala-tRNA(Ala) + 72 Arg-tRNA(Arg) + 108 Asn-tRNA(Asn) + 96 Asp-tRNA(Asp) + 23 Cys-tRNA(Cys) + 85 Gln-tRNA(Gln) + 115 Glu-tRNA(Glu) + 67 Gly-tRNA(Gly) + 23 His-tRNA(His) + 158 Ile-tRNA(Ile) + 222 Leu-tRNA(Leu) + 127 Lys-tRNA(Lys) + 38 Met-tRNA(Met) + 93 Phe-tRNA(Phe) + 65 Pro-tRNA(Pro) + 188 Ser-tRNA(Ser) + 110 Thr-tRNA(Thr) + 17 Trp-tRNA(Trp) + 46 Tyr-tRNA(Tyr) + 109 Val-tRNA(Val) -> 7478 H+ + 7478 phosphate + 3739 ADP + 3739 GDP + 107 tRNA(Ala) + 72 tRNA(Arg) + 108 tRNA(Asn) + 96 tRNA(Asp) + 23 tRNA(Cys) + 85 tRNA(Gln) + 115 tRNA(Glu) + 67 tRNA(Gly) + 23 tRNA(His) + 158 tRNA(Ile) + 222 tRNA(Leu) + 127 tRNA(Lys) + 38 tRNA(Met) + 93 tRNA(Phe) + 65 tRNA(Pro) + 188 tRNA(Ser) + 110 tRNA(Thr) + 17 tRNA(Trp) + 46 tRNA(Tyr) + 109 tRNA(Val) + YHL030W_peptide | cytoplasm | - | - | -
r_YHL033C_peptide_translation | 1030 H2O + 515 ATP + 515 GTP + 35 Ala-tRNA(Ala) + 12 Arg-tRNA(Arg) + 13 Asn-tRNA(Asn) + 10 Asp-tRNA(Asp) + Cys-tRNA(Cys) + 9 Gln-tRNA(Gln) + 13 Glu-tRNA(Glu) + 13 Gly-tRNA(Gly) + 3 His-tRNA(His) + 10 Ile-tRNA(Ile) + 20 Leu-tRNA(Leu) + 36 Lys-tRNA(Lys) + 4 Met-tRNA(Met) + 7 Phe-tRNA(Phe) + 15 Pro-tRNA(Pro) + 11 Ser-tRNA(Ser) + 14 Thr-tRNA(Thr) + 2 Trp-tRNA(Trp) + 8 Tyr-tRNA(Tyr) + 21 Val-tRNA(Val) -> 1030 H+ + 1030 phosphate + 515 ADP + 515 GDP + 35 tRNA(Ala) + 12 tRNA(Arg) + 13 tRNA(Asn) + 10 tRNA(Asp) + tRNA(Cys) + 9 tRNA(Gln) + 13 tRNA(Glu) + 13 tRNA(Gly) + 3 tRNA(His) + 10 tRNA(Ile) + 20 tRNA(Leu) + 36 tRNA(Lys) + 4 tRNA(Met) + 7 tRNA(Phe) + 15 tRNA(Pro) + 11 tRNA(Ser) + 14 tRNA(Thr) + 2 tRNA(Trp) + 8 tRNA(Tyr) + 21 tRNA(Val) + YHL033C_peptide | cytoplasm | - | - | -
r_YHR010W_peptide_translation | 550 H2O + 275 ATP + 275 GTP + 12 Ala-tRNA(Ala) + 8 Arg-tRNA(Arg) + 3 Asn-tRNA(Asn) + 2 Asp-tRNA(Asp) + 4 Gln-tRNA(Gln) + 9 Glu-tRNA(Glu) + 8 Gly-tRNA(Gly) + 6 His-tRNA(His) + 4 Ile-tRNA(Ile) + 7 Leu-tRNA(Leu) + 23 Lys-tRNA(Lys) + 2 Met-tRNA(Met) + 9 Phe-tRNA(Phe) + 6 Pro-tRNA(Pro) + 6 Ser-tRNA(Ser) + 6 Thr-tRNA(Thr) + Trp-tRNA(Trp) + 4 Tyr-tRNA(Tyr) + 17 Val-tRNA(Val) -> 550 H+ + 550 phosphate + 275 ADP + 275 GDP + 12 tRNA(Ala) + 8 tRNA(Arg) + 3 tRNA(Asn) + 2 tRNA(Asp) + 4 tRNA(Gln) + 9 tRNA(Glu) + 8 tRNA(Gly) + 6 tRNA(His) + 4 tRNA(Ile) + 7 tRNA(Leu) + 23 tRNA(Lys) + 2 tRNA(Met) + 9 tRNA(Phe) + 6 tRNA(Pro) + 6 tRNA(Ser) + 6 tRNA(Thr) + tRNA(Trp) + 4 tRNA(Tyr) + 17 tRNA(Val) + YHR010W_peptide | cytoplasm | - | - | -
r_YHR021C_peptide_translation | 334 H2O + 167 ATP + 167 GTP + 6 Ala-tRNA(Ala) + 4 Arg-tRNA(Arg) + Asn-tRNA(Asn) + 2 Asp-tRNA(Asp) + 5 Cys-tRNA(Cys) + 3 Gln-tRNA(Gln) + 3 Glu-tRNA(Glu) + 5 Gly-tRNA(Gly) + 3 His-tRNA(His) + Ile-tRNA(Ile) + 9 Leu-tRNA(Leu) + 7 Lys-tRNA(Lys) + 2 Met-tRNA(Met) + 3 Phe-tRNA(Phe) + 4 Pro-tRNA(Pro) + 7 Ser-tRNA(Ser) + 10 Thr-tRNA(Thr) + Tyr-tRNA(Tyr) + 7 Val-tRNA(Val) -> 334 H+ + 334 phosphate + 167 ADP + 167 GDP + 6 tRNA(Ala) + 4 tRNA(Arg) + tRNA(Asn) + 2 tRNA(Asp) + 5 tRNA(Cys) + 3 tRNA(Gln) + 3 tRNA(Glu) + 5 tRNA(Gly) + 3 tRNA(His) + tRNA(Ile) + 9 tRNA(Leu) + 7 tRNA(Lys) + 2 tRNA(Met) + 3 tRNA(Phe) + 4 tRNA(Pro) + 7 tRNA(Ser) + 10 tRNA(Thr) + tRNA(Tyr) + 7 tRNA(Val) + YHR021C_peptide | cytoplasm | - | - | -
r_YHR027C_peptide_translation | 3978 H2O + 1989 ATP + 1989 GTP + 76 Ala-tRNA(Ala) + 25 Arg-tRNA(Arg) + 40 Asn-tRNA(Asn) + 76 Asp-tRNA(Asp) + 8 Cys-tRNA(Cys) + 34 Gln-tRNA(Gln) + 98 Glu-tRNA(Glu) + 67 Gly-tRNA(Gly) + 22 His-tRNA(His) + 56 Ile-tRNA(Ile) + 115 Leu-tRNA(Leu) + 63 Lys-tRNA(Lys) + 24 Met-tRNA(Met) + 28 Phe-tRNA(Phe) + 32 Pro-tRNA(Pro) + 75 Ser-tRNA(Ser) + 54 Thr-tRNA(Thr) + 6 Trp-tRNA(Trp) + 31 Tyr-tRNA(Tyr) + 64 Val-tRNA(Val) -> 3978 H+ + 3978 phosphate + 1989 ADP + 1989 GDP + 76 tRNA(Ala) + 25 tRNA(Arg) + 40 tRNA(Asn) + 76 tRNA(Asp) + 8 tRNA(Cys) + 34 tRNA(Gln) + 98 tRNA(Glu) + 67 tRNA(Gly) + 22 tRNA(His) + 56 tRNA(Ile) + 115 tRNA(Leu) + 63 tRNA(Lys) + 24 tRNA(Met) + 28 tRNA(Phe) + 32 tRNA(Pro) + 75 tRNA(Ser) + 54 tRNA(Thr) + 6 tRNA(Trp) + 31 tRNA(Tyr) + 64 tRNA(Val) + YHR027C_peptide | cytoplasm | - | - | -
r_YHR052W_peptide_translation | 1510 H2O + 755 ATP + 755 GTP + 18 Ala-tRNA(Ala) + 9 Arg-tRNA(Arg) + 25 Asn-tRNA(Asn) + 22 Asp-tRNA(Asp) + Cys-tRNA(Cys) + 10 Gln-tRNA(Gln) + 35 Glu-tRNA(Glu) + 12 Gly-tRNA(Gly) + 5 His-tRNA(His) + 26 Ile-tRNA(Ile) + 37 Leu-tRNA(Leu) + 53 Lys-tRNA(Lys) + 6 Met-tRNA(Met) + 13 Phe-tRNA(Phe) + 13 Pro-tRNA(Pro) + 36 Ser-tRNA(Ser) + 21 Thr-tRNA(Thr) + 2 Trp-tRNA(Trp) + 8 Tyr-tRNA(Tyr) + 25 Val-tRNA(Val) -> 1510 H+ + 1510 phosphate + 755 ADP + 755 GDP + 18 tRNA(Ala) + 9 tRNA(Arg) + 25 tRNA(Asn) + 22 tRNA(Asp) + tRNA(Cys) + 10 tRNA(Gln) + 35 tRNA(Glu) + 12 tRNA(Gly) + 5 tRNA(His) + 26 tRNA(Ile) + 37 tRNA(Leu) + 53 tRNA(Lys) + 6 tRNA(Met) + 13 tRNA(Phe) + 13 tRNA(Pro) + 36 tRNA(Ser) + 21 tRNA(Thr) + 2 tRNA(Trp) + 8 tRNA(Tyr) + 25 tRNA(Val) + YHR052W_peptide | cytoplasm | - | - | -
r_YHR065C_peptide_translation | 2010 H2O + 1005 ATP + 1005 GTP + 35 Ala-tRNA(Ala) + 32 Arg-tRNA(Arg) + 25 Asn-tRNA(Asn) + 28 Asp-tRNA(Asp) + 5 Cys-tRNA(Cys) + 16 Gln-tRNA(Gln) + 37 Glu-tRNA(Glu) + 30 Gly-tRNA(Gly) + 6 His-tRNA(His) + 35 Ile-tRNA(Ile) + 54 Leu-tRNA(Leu) + 45 Lys-tRNA(Lys) + 20 Met-tRNA(Met) + 12 Phe-tRNA(Phe) + 17 Pro-tRNA(Pro) + 36 Ser-tRNA(Ser) + 31 Thr-tRNA(Thr) + Trp-tRNA(Trp) + 10 Tyr-tRNA(Tyr) + 27 Val-tRNA(Val) -> 2010 H+ + 2010 phosphate + 1005 ADP + 1005 GDP + 35 tRNA(Ala) + 32 tRNA(Arg) + 25 tRNA(Asn) + 28 tRNA(Asp) + 5 tRNA(Cys) + 16 tRNA(Gln) + 37 tRNA(Glu) + 30 tRNA(Gly) + 6 tRNA(His) + 35 tRNA(Ile) + 54 tRNA(Leu) + 45 tRNA(Lys) + 20 tRNA(Met) + 12 tRNA(Phe) + 17 tRNA(Pro) + 36 tRNA(Ser) + 31 tRNA(Thr) + tRNA(Trp) + 10 tRNA(Tyr) + 27 tRNA(Val) + YHR065C_peptide | cytoplasm | - | - | -